Tyrosine metabolism in Anaerobutyricum hallii DSM 3353
Subsystem of Eubacterium_hallii_DSM_3353_kbase_refined (hzauzqy/Exogenous-Nutrients), a genome-scale metabolic model of Anaerobutyricum hallii DSM 3353. It holds 4 reactions and 8 genes.

reaction | equation | compartment | EC | gene rule | PMID
2IMZS: 2-iminoacetate synthase | S-Adenosyl-L-methionine + NADPH + L-tyrosine <-> 5-Deoxyadenosine + H+ + Iminoglycine + L-methionine + NADP+ + p-Cresol | cytosol | - | Eubacterium_hallii_DSM_3353.fna_assembly.RAST.CDS.1860 | -
PPND: prephenate dehydrogenase | NAD+ + Prephenate -> 3-(4-hydroxyphenyl)pyruvate + CO2 + NADH | cytosol | 1.3.1.12 | Eubacterium_hallii_DSM_3353.fna_assembly.RAST.CDS.187 or Eubacterium_hallii_DSM_3353.fna_assembly.RAST.CDS.510 | -
TYRTA: Tyrosine Transaminase | 2-Oxoglutarate + L-tyrosine <-> 3-(4-hydroxyphenyl)pyruvate + L-glutamate | cytosol | 2.6.1.1, 2.6.1.5, 2.6.1.57 | Eubacterium_hallii_DSM_3353.fna_assembly.RAST.CDS.2011 or Eubacterium_hallii_DSM_3353.fna_assembly.RAST.CDS.2314 or Eubacterium_hallii_DSM_3353.fna_assembly.RAST.CDS.2314 or Eubacterium_hallii_DSM_3353.fna_assembly.RAST.CDS.2011 or Eubacterium_hallii_DSM_3353.fna_assembly.RAST.CDS.1206 or Eubacterium_hallii_DSM_3353.fna_assembly.RAST.CDS.2011 or Eubacterium_hallii_DSM_3353.fna_assembly.RAST.CDS.2049 or Eubacterium_hallii_DSM_3353.fna_assembly.RAST.CDS.2314 or Eubacterium_hallii_DSM_3353.fna_assembly.RAST.CDS.976 | -
PPND2: PrephenateNADP+ oxidoreductase(decarboxylating) | NADP+ + Prephenate -> 3-(4-hydroxyphenyl)pyruvate + CO2 + NADPH | cytosol | 1.3.1.13 | Eubacterium_hallii_DSM_3353.fna_assembly.RAST.CDS.510 | -